A KEGG organism pathway
Organism: Vogesella sp. LIG4
Genes are placed on KEGG's reference pathway by orthology. The organism may not use every step.
Only part of this genome's gene assignments is listed here.

[Reactions]
- 3-Oxopropanoate => Acetyl-CoA. 3-Oxopropanoate + CoA + NAD+ <=> Acetyl-CoA + CO2 + NADH + H+ (R00705, EC 1.2.1.18, 1.2.1.27). Catalysed by malonate-semialdehyde dehydrogenase (acetylating) / methylmalonate-semialdehyde dehydrogenase: PSELUDRAFT_2045.
- 3-Oxopropanoate => Acetyl-CoA. 3-Oxopropanoate + CoA + NADP+ <=> Acetyl-CoA + CO2 + NADPH + H+ (R00706, EC 1.2.1.18). Catalysed by malonate-semialdehyde dehydrogenase (acetylating) / methylmalonate-semialdehyde dehydrogenase: PSELUDRAFT_2045.

This pathway is beta-Alanine metabolism - Vogesella sp. LIG4.
KEGG pathway vol00410
Class: Metabolism > Metabolism of other amino acids
